One subsystem of Model Exported from COBRA Toolbox (emilpaulitz/PCM), a genome-scale metabolic model of Arabidopsis thaliana: 3 reactions and 3 genes.

1. ATP:dCDP phosphotransferase, EC 2.7.4.6
   Adenosine 5-triphosphate + H+, proton + dCDP ⇌ Adenosine 5-diphosphate + dCTP  (chloroplast)
   Genes: NDPK3 or NDPK2 or AT4G23900
   Rhea 27678, 27679; KEGG R02326; MetaNetX MNXR101939

2. ATP:dTDP phosphotransferase, EC 2.7.4.6
   Adenosine 5-triphosphate + H+, proton + dTDP ⇌ Adenosine 5-diphosphate + dTTP  (chloroplast)
   Genes: NDPK3 or NDPK2 or AT4G23900
   Rhea 27682, 27683; KEGG R02093; MetaNetX MNXR101937

3. ATP:dTMP phosphotransferase, EC 2.7.4.12, 2.7.4.9
   Adenosine 5-triphosphate + H+, proton + dTMP → Adenosine 5-diphosphate + dTDP  (chloroplast)
   Rhea 13517, 13518; KEGG R02094; MetaNetX MNXR97804
   Note: Imported from aragem model, gpr from Uniprot

Genes: NDPK3, NDPK2, AT4G23900

Subsystem: MetaCyc:pyrimidine deoxyribonucleotide phosphorylation